One subsystem of KB1 (AGStecher/OMM12-Resource), a genome-scale metabolic model of Enterococcus faecalis: 39 reactions and 7 genes.

1. Butanoate:CoA ligase (AMP-forming), EC 6.2.1.2, 6.2.1.3
   ATP + CoA + Butyrate => PPi + H+ + AMP + Butyryl-CoA  (cytosol)
   Genes: QQR13478_1

2. Palmitate:CoA ligase (AMP-forming), EC 6.2.1.2, 6.2.1.3
   ATP + CoA + Palmitate => PPi + H+ + AMP + Palmitoyl-CoA  (cytosol)
   Genes: QQR13478_1

3. FACOAL140(ISO), EC 6.2.1.2, 6.2.1.3
   ATP + CoA + fa1 => PPi + AMP + fa1coa  (cytosol)
   Genes: QQR13478_1

4. FACOAL150(anteiso), EC 6.2.1.2, 6.2.1.3
   ATP + CoA + fa4 => PPi + AMP + fa4coa  (cytosol)
   Genes: QQR13478_1

5. FACOAL150(ISO), EC 6.2.1.2, 6.2.1.3
   ATP + CoA + fa3 => PPi + AMP + fa3coa  (cytosol)
   Genes: QQR13478_1

6. FACOAL160(ISO), EC 6.2.1.2, 6.2.1.3
   ATP + CoA + fa6 => PPi + AMP + fa6coa  (cytosol)
   Genes: QQR13478_1

7. FACOAL170(anteiso), EC 6.2.1.2, 6.2.1.3
   ATP + CoA + fa12 => PPi + AMP + fa12coa  (cytosol)
   Genes: QQR13478_1

8. FACOAL170(ISO), EC 6.2.1.2, 6.2.1.3
   ATP + CoA + fa11 => PPi + AMP + fa11coa  (cytosol)
   Genes: QQR13478_1

9. Dodecanoyl-[acyl-carrier-protein] hydrolase, EC 3.1.2.21
   H2O + Dodecanoyl-ACP => H+ + ACP + ddca  (cytosol)
   Genes: QQR11273_1 or QQR11592_1 or QQR11781_1 or QQR11787_1 or QQR12101_1 or QQR12886_1

10. acyl-coenzyme A ligase, EC 6.2.1.2, 6.2.1.3
   ATP + CoA + ddca => PPi + H+ + AMP + Lauroyl-CoA  (cytosol)
   Genes: QQR13478_1

11. fatty-acyl-ACP hydrolase, EC 3.1.2.14
   H2O + Decanoyl-ACP => H+ + ACP + Decanoate  (cytosol)

12. fatty-acid--CoA ligase (decanoate), peroxisomal, EC 6.2.1.2, 6.2.1.3
   ATP + CoA + Decanoate => PPi + H+ + AMP + Decanoyl-CoA  (cytosol)
   Genes: QQR13478_1

13. fatty-acyl-ACP hydrolase, EC 3.1.2.14
   H2O + Myristoyl-ACP => H+ + ACP + Myristic acid  (cytosol)

14. acyl-coenzyme A ligase, EC 6.2.1.2, 6.2.1.3
   ATP + CoA + Myristic acid => PPi + H+ + AMP + Myristoyl-CoA  (cytosol)
   Genes: QQR13478_1

15. fatty-acyl-ACP hydrolase, EC 3.1.2.14
   H2O + Octanoyl-ACP => H+ + ACP + octanoate  (cytosol)

16. octanoyl-CoA ligase, EC 6.2.1.2, 6.2.1.3
   ATP + CoA + octanoate => PPi + H+ + AMP + Octanoyl-CoA  (cytosol)
   Genes: QQR13478_1

17. fatty-acid-CoA ligase (decanoate transport via vectoral Co-A coupling), EC 6.2.1.2, 6.2.1.3
   ATP [cytosol] + CoA [cytosol] + H+ [extracellular space] + Decanoate [extracellular space] => PPi [cytosol] + 2 H+ [cytosol] + AMP [cytosol] + Decanoyl-CoA [cytosol]
   Genes: QQR13478_1

18. fatty-acid-CoA ligase (dodecanoate transport via vectoral Co-A coupling), EC 6.2.1.2, 6.2.1.3
   ATP [cytosol] + CoA [cytosol] + H+ [extracellular space] + ddca [extracellular space] => PPi [cytosol] + 2 H+ [cytosol] + AMP [cytosol] + Lauroyl-CoA [cytosol]
   Genes: QQR13478_1

19. fatty-acid-CoA ligase (tetradecanoate transport via vectoral Co-A coupling), EC 6.2.1.2, 6.2.1.3
   ATP [cytosol] + CoA [cytosol] + H+ [extracellular space] + Myristic acid [extracellular space] => PPi [cytosol] + 2 H+ [cytosol] + AMP [cytosol] + Myristoyl-CoA [cytosol]
   Genes: QQR13478_1

20. fatty-acid-CoA ligase (tetradecenoate transport via vectoral Co-A coupling), EC 6.2.1.2, 6.2.1.3
   ATP [cytosol] + CoA [cytosol] + H+ [extracellular space] + tetradecenoate [extracellular space] => PPi [cytosol] + H+ [cytosol] + AMP [cytosol] + Tetradecenoyl-CoA [cytosol]
   Genes: QQR13478_1

21. fatty-acid-CoA ligase (hexadecanoate transport via vectoral Co-A coupling), EC 6.2.1.2, 6.2.1.3
   ATP [cytosol] + CoA [cytosol] + H+ [extracellular space] + Palmitate [extracellular space] => PPi [cytosol] + 2 H+ [cytosol] + AMP [cytosol] + Palmitoyl-CoA [cytosol]
   Genes: QQR13478_1

22. fatty-acid-CoA ligase (hexadecenoate transport via vectoral Co-A coupling), EC 6.2.1.2, 6.2.1.3
   ATP [cytosol] + CoA [cytosol] + H+ [extracellular space] + hexadecenoate [extracellular space] => PPi [cytosol] + H+ [cytosol] + AMP [cytosol] + Hexadecenoyl-CoA [cytosol]
   Genes: QQR13478_1

23. fatty-acid-CoA ligase (octadecanoate transport via vectoral Co-A coupling), EC 6.2.1.2, 6.2.1.3
   ATP [cytosol] + CoA [cytosol] + H+ [extracellular space] + ocdca [extracellular space] => PPi [cytosol] + 2 H+ [cytosol] + AMP [cytosol] + strcoa [cytosol]
   Genes: QQR13478_1

24. fatty-acid-CoA ligase (octadecenoate transport via vectoral Co-A coupling), EC 6.2.1.2, 6.2.1.3
   ATP [cytosol] + CoA [cytosol] + H+ [extracellular space] + octadecenoate [extracellular space] => PPi [cytosol] + H+ [cytosol] + AMP [cytosol] + Octadecenoyl-CoA [cytosol]
   Genes: QQR13478_1

25. fatty-acid-CoA ligase (hexanoate transport via vectoral Co-A coupling), EC 6.2.1.2, 6.2.1.3
   ATP [cytosol] + CoA [cytosol] + H+ [extracellular space] + Hexanoate [extracellular space] => PPi [cytosol] + 2 H+ [cytosol] + AMP [cytosol] + Hexanoyl-CoA [cytosol]
   Genes: QQR13478_1

26. fatty-acid-CoA ligase (octanoate transport via vectoral Co-A coupling), EC 6.2.1.2, 6.2.1.3
   ATP [cytosol] + CoA [cytosol] + H+ [extracellular space] + octanoate [extracellular space] => PPi [cytosol] + 2 H+ [cytosol] + AMP [cytosol] + Octanoyl-CoA [cytosol]
   Genes: QQR13478_1

27. fatty-acid--CoA ligase (octadecynoate), EC 6.2.1.2, 6.2.1.3
   ATP + CoA + octadecynoate => PPi + AMP + Octadecynoyl-CoA  (cytosol)
   Genes: QQR13478_1

28. fatty-acyl-ACP hydrolase, EC 3.1.2.14
   H2O + Octadecanoyl-ACP => H+ + ACP + ocdca  (cytosol)

29. acyl-coenzyme A ligase, EC 6.2.1.2, 6.2.1.3
   ATP + CoA + ocdca => PPi + H+ + AMP + strcoa  (cytosol)
   Genes: QQR13478_1

30. fatty-acid--CoA ligase (Iso-C16:1), EC 6.2.1.2, 6.2.1.3
   ATP + CoA + Fatty acid (Iso-C16:1) <=> PPi + H+ + AMP + Iso-C16:1 CoA  (cytosol)
   Genes: QQR13478_1

31. fatty-acid--CoA ligase (anteiso-C17:1), EC 6.2.1.2, 6.2.1.3
   ATP + CoA + Fatty acid (Anteiso-C17:1) <=> PPi + H+ + AMP + Anteiso-C17:1 CoA  (cytosol)
   Genes: QQR13478_1

32. fatty-acid--CoA ligase (Iso-C17:1), EC 6.2.1.2, 6.2.1.3
   ATP + CoA + Fatty acid (Iso-C17:1) <=> PPi + H+ + AMP + Iso-C17:1 CoA  (cytosol)
   Genes: QQR13478_1

33. fatty-acid--CoA ligase (Iso-C14:0), EC 6.2.1.2, 6.2.1.3
   ATP + CoA + fa1 => PPi + AMP + Iso-C14:0 CoA  (cytosol)
   Genes: QQR13478_1

34. fatty-acid--CoA ligase (anteiso-C15:0), EC 6.2.1.2, 6.2.1.3
   ATP + CoA + fa4 => PPi + AMP + Anteiso-C15:0 CoA  (cytosol)
   Genes: QQR13478_1

35. fatty-acid--CoA ligase (Iso-C15:0), EC 6.2.1.2, 6.2.1.3
   ATP + CoA + fa3 => PPi + AMP + Iso-C15:0 CoA  (cytosol)
   Genes: QQR13478_1

36. fatty-acid--CoA ligase (Iso-C16:0), EC 6.2.1.2, 6.2.1.3
   ATP + CoA + fa6 => PPi + AMP + Iso-C16:0 CoA  (cytosol)
   Genes: QQR13478_1

37. fatty-acid--CoA ligase (Iso-C17:0), EC 6.2.1.2, 6.2.1.3
   ATP + CoA + fa11 => PPi + AMP + Iso-C17:0 CoA  (cytosol)
   Genes: QQR13478_1

38. acyl coa transferase (c18:1(c9)), EC 6.2.1.2, 6.2.1.3
   ATP + CoA + Oleate => PPi + H+ + AMP + cis-octadec-9-enoyl-coa  (cytosol)
   Genes: QQR13478_1

39. RXN-9548, EC 3.1.2.14
   H2O + Stearoyl-[acyl-carrier protein] => H+ + ACP + ocdca  (cytosol)

Genes: QQR13478_1, QQR11273_1, QQR11592_1, QQR11781_1, QQR11787_1, QQR12101_1, QQR12886_1

Subsystem: oleate biosynthesis I (plants)